Nucleotide Salvage Pathway in Shewanella oneidensis
Subsystem of MR1 (Unsaif/metabolic_modelling_advancements), a genome-scale metabolic model of Shewanella oneidensis. It holds 128 reactions and 77 genes.
The model file names no subsystems; reactions are grouped by the subsystem or pathway that their identifiers have in BiGG, VMH, KEGG or MetaCyc, so a group may be only a fragment of its pathway.

- 2',3'-Cyclic UMP + H2O → 3'-UMP + H+ in the periplasm. 2',3'-cyclic-nucleotide phosphodiesterase (UMP) (periplasm) (EC 3.1.4.16), encoded by NP_719112.1.
- 3'-UMP + H2O → Phosphate + Uridine in the periplasm. 3'-nucleotidase (UMP) (periplasm) (EC 3.1.3.6), encoded by NP_719112.1.
- 2',3'-Cyclic CMP + H2O → 3'-cmp + H+ in the periplasm. 2',3'-cyclic-nucleotide phosphodiesterase (CMP) (periplasm) (EC 3.1.4.16), encoded by NP_719112.1.
- 3'-cmp + H2O → Cytidine + Phosphate in the periplasm. 3'-nucleotidase (CMP) (periplasm) (EC 3.1.3.6), encoded by NP_719112.1.
- 2',3'-Cyclic AMP + H2O → 3'-AMP + H+ in the periplasm. 2',3'-cyclic-nucleotide phosphodiesterase (AMP) (periplasm) (EC 3.1.4.16), encoded by NP_719112.1.
- 3'-AMP + H2O → Adenosine + Phosphate in the periplasm. 3'-nucleotidase (AMP) (periplasm) (EC 3.1.3.6), encoded by NP_719112.1.
- 2',3'-Cyclic GMP + H2O → 3'-GMP + H+ in the periplasm. 2',3'-cyclic-nucleotide phosphodiesterase (GMP) (periplasm) (EC 3.1.4.16), encoded by NP_719112.1.
- 3'-GMP + H2O → Guanosine + Phosphate in the periplasm. 3'-nucleotidase (GMP) (periplasm) (EC 3.1.3.6), encoded by NP_719112.1.
- AMP + ATP ⇌ 2 ADP in the cytosol. Adenylate kinase (EC 2.7.4.3), encoded by NP_717624.1.
- AMP + GTP ⇌ ADP + GDP in the cytosol. Adentylate kinase (GTP) (EC 2.7.4.4), encoded by NP_717624.1.
- ATP → CAMP + Diphosphate in the cytosol. Adenylate cyclase (EC 4.6.1.1), encoded by NP_719315.1 or NP_719546.1 or NP_719837.1 or NP_719987.1.
- CAMP + H2O → AMP + H+ in the cytosol. 3',5'-cyclic-nucleotide phosphodiesterase (EC 3.1.4.53), encoded by NP_716191.1 or NP_717642.1 or NP_719432.1 or NP_719848.1.
- ADPribose + H2O → AMP + 2 H+ + Alpha-D-Ribose 5-phosphate in the cytosol. ADPribose diphosphatase (EC 3.6.1.13), encoded by NP_715832.1 or NP_717586.1 or NP_718038.1 or NP_719434.1.
- 2 ATP + H+ → P1,P4-Bis(5'-adenosyl) tetraphosphate + Diphosphate in the cytosol. Ap4A synthetase (EC 2.7.7), encoded by NP_716620.1.
- P1,P4-Bis(5'-adenosyl) tetraphosphate + H2O → 2 ADP + 2 H+ in the cytosol. Ap4A hydrolase (EC 3.6.1.41), encoded by NP_719183.1.
- ATP + H+ + H2O → ITP + Ammonium in the cytosol. ATP amine hydrolysis (spontaneous) (EC 3.5.4.18), spontaneous (no gene).
- AMP + ITP ⇌ ADP + IDP in the cytosol. Adentylate kinase (ITP), encoded by NP_717624.1.
- H2O + ITP → H+ + IDP + Phosphate in the cytosol. Nucleoside-triphosphatase (ITP) (EC 3.6.1.5), encoded by NP_716224.1 or NP_716546.1.
- H2O + ITP → H+ + IMP + Diphosphate in the cytosol. Nucleoside triphosphate pyrophosphorylase (itp) (EC 3.6.1.8), encoded by NP_718912.1.
- H2O + IMP → Inosine + Phosphate in the cytosol. 5'-nucleotidase (IMP) (EC 3.1.3.5), encoded by NP_717608.1 or NP_718988.2.
- ATP + Inosine → ADP + H+ + IMP in the cytosol. Insosine kinase (EC 2.7.1.73), encoded by NP_717626.1.
- Inosine + Phosphate ⇌ Hypoxanthine + Alpha-D-Ribose 1-phosphate in the cytosol. Purine-nucleoside phosphorylase (Inosine) (EC 2.4.2.15), encoded by NP_716844.1.
- H2O + Hypoxanthine + NAD+ → H+ + NADH + Xanthine in the cytosol. Hypoxanthine dehydrogenase (EC 1.17.1.4), encoded by NP_718613.1 or NP_718614.1 or NP_718616.1.
- Phosphate + Xanthosine ⇌ Alpha-D-Ribose 1-phosphate + Xanthine in the cytosol. Purine-nucleoside phosphorylase (Xanthosine) (EC 2.4.2.1), encoded by NP_716844.1.
- Adenosine + Phosphate ⇌ Adenine + Alpha-D-Ribose 1-phosphate in the cytosol. Purine-nucleoside phosphorylase (Adenosine) (EC 2.4.2.1), encoded by NP_716844.1.
- Adenine + 5-Phospho-alpha-D-ribose 1-diphosphate → AMP + Diphosphate in the cytosol. Adenine phosphoribosyltransferase (EC 2.4.2.8), encoded by NP_717618.2.
- Deoxyadenosine + Phosphate ⇌ 2-Deoxy-D-ribose 1-phosphate + Adenine in the cytosol. Purine-nucleoside phosphorylase (Deoxyadenosine) (EC 2.4.2.1), encoded by NP_716844.1.
- Deoxyuridine + Phosphate ⇌ 2-Deoxy-D-ribose 1-phosphate + Uracil in the cytosol. Deoxyuridine phosphorylase (EC 2.4.2.4), encoded by NP_716841.1 or NP_716844.1.
- Deoxyguanosine + Phosphate ⇌ 2-Deoxy-D-ribose 1-phosphate + Guanine in the cytosol. Purine-nucleoside phosphorylase (Deoxyguanosine) (EC 2.4.2.4), encoded by NP_716844.1.
- Deoxyinosine + Phosphate ⇌ 2-Deoxy-D-ribose 1-phosphate + Hypoxanthine in the cytosol. Purine-nucleoside phosphorylase (Deoxyinosine) (EC 2.4.2.4), encoded by NP_716844.1.
- Phosphate + Thymidine ⇌ 2-Deoxy-D-ribose 1-phosphate + Thymine in the cytosol. Thymidine phosphorylase (EC 2.4.2.4), encoded by NP_716841.1.
- Hypoxanthine + 5-Phospho-alpha-D-ribose 1-diphosphate → IMP + Diphosphate in the cytosol. Hypoxanthine phosphoribosyltransferase (Hypoxanthine) (EC 2.4.2.8), encoded by NP_716438.1 or NP_719339.1.
- Guanine + 5-Phospho-alpha-D-ribose 1-diphosphate → GMP + Diphosphate in the cytosol. Guanine phosphoribosyltransferase (EC 2.4.2.8), encoded by NP_716438.1 or NP_719339.1.
- ATP + GMP ⇌ ADP + GDP in the cytosol. Guanylate kinase (GMP:ATP) (EC 2.7.4.8), encoded by NP_716001.1.
- GMP + H2O → Guanosine + Phosphate in the cytosol. 5'-nucleotidase (GMP) (EC 3.1.3.5), encoded by NP_717608.1 or NP_718871.1 or NP_718988.2.
- ATP + Guanosine → ADP + GMP + H+ in the cytosol. Guanosine kinase (EC 2.7.1.73), encoded by NP_717626.1.
- Guanosine + Phosphate ⇌ Guanine + Alpha-D-Ribose 1-phosphate in the cytosol. Purine-nucleoside phosphorylase (Guanosine) (EC 2.4.2.15), encoded by NP_716844.1.
- Phosphate + Uridine ⇌ Alpha-D-Ribose 1-phosphate + Uracil in the cytosol. Pyrimidine-nucleoside phosphorylase (uracil) (EC 2.4.2.3), encoded by NP_719662.1.
- 5-Phospho-alpha-D-ribose 1-diphosphate + Uracil → Diphosphate + UMP in the cytosol. Uracil phosphoribosyltransferase (EC 2.4.2.9), encoded by NP_718341.1.
- H2O + UMP → Phosphate + Uridine in the cytosol. 5'-nucleotidase (UMP) (EC 3.1.3.5), encoded by NP_716012.1 or NP_717608.1 or NP_718871.1 or NP_718988.2.
- GTP + Uridine → GDP + H+ + UMP in the cytosol. Uridine kinase (GTP:Uridine) (EC 2.7.1.48), encoded by NP_718202.1.
- ATP + UMP ⇌ ADP + UDP in the cytosol. UMP kinase (EC 2.7.4.4), encoded by NP_717242.1 or NP_717993.1.
- H2O + NAD+ + Xanthine → H+ + NADH + Urate in the cytosol. Xanthine dehydrogenase (EC 1.17.1.4), encoded by NP_718613.1 or NP_718614.1 or NP_718616.1.
- 5-Phospho-alpha-D-ribose 1-diphosphate + Xanthine → Diphosphate + Xanthosine 5'-phosphate in the cytosol. Xanthine phosphoribosyltransferase (EC 2.4.2.8), encoded by NP_716438.1.
- H2O + Xanthosine 5'-phosphate → Phosphate + Xanthosine in the cytosol. 5'-nucleotidase (XMP) (EC 3.1.3.5), encoded by NP_717608.1 or NP_718871.1 or NP_718988.2.
- Cytosine + H+ + H2O → Ammonium + Uracil in the cytosol. Cytosine deaminase (EC 3.5.4.1), encoded by NP_717017.1.
- ATP + CMP ⇌ ADP + CDP in the cytosol. Cytidylate kinase (CMP) (EC 2.7.4.25), encoded by NP_717993.1.
- ATP + CDP ⇌ ADP + CTP in the cytosol. Nucleoside-diphosphate kinase (ATP:CDP) (EC 2.7.4.6), encoded by NP_717624.1 or NP_717870.1.
- CTP + H2O → CDP + H+ + Phosphate in the cytosol. Nucleoside-triphosphatase (CTP) (EC 3.6.1.5), encoded by NP_716224.1.
- CDP + Reduced thioredoxin → DCDP + H2O + Oxidized thioredoxin in the cytosol. Ribonucleoside-diphosphate reductase (CDP) (EC 1.17.4.1), encoded by NP_716044.1 or (NP_718005.1 and NP_718006.1) or (NP_716044.1 and NP_718005.1 and NP_718006.1) or (NP_716089.1 and NP_718005.1 and NP_718006.1).
- ATP + DCMP ⇌ ADP + DCDP in the cytosol. Cytidylate kinase (dCMP) (EC 2.7.4.25), encoded by NP_717993.1.
- ATP + DCDP ⇌ ADP + DCTP in the cytosol. Nucleoside-diphosphate kinase (ATP:dCDP) (EC 2.7.4.6), encoded by NP_717624.1 or NP_717870.1.
- DCTP + H+ + H2O → DUTP + Ammonium in the cytosol. DCTP deaminase (EC 3.5.4.13), encoded by NP_718201.1.
- DUTP + H2O → DUMP + H+ + Diphosphate in the cytosol. DUTP diphosphatase (EC 3.6.1.23), encoded by NP_719777.1.
- DUMP + H2O → Deoxyuridine + Phosphate in the cytosol. 5'-nucleotidase (dUMP) (EC 3.1.3.89), encoded by NP_716012.1 or NP_717608.1 or NP_718071.1 or NP_718871.1 or NP_718988.2.
- ATP + Deoxyuridine → ADP + DUMP + H+ in the cytosol. Deoxyuridine kinase (ATP:Deoxyuridine) (EC 2.7.1.21), encoded by NP_718698.1.
- DUMP + 5,10-Methylenetetrahydrofolate → 7,8-Dihydrofolate + DTMP in the cytosol. Thymidylate synthase (EC 2.1.1.45), encoded by NP_716955.1 or NP_718009.1.
- ATP + DTMP ⇌ ADP + DTDP in the cytosol. DTMP kinase (EC 2.7.4.9), encoded by NP_718198.1.
- ATP + DTDP ⇌ ADP + DTTP in the cytosol. Nucleoside-diphosphate kinase (ATP:dTDP) (EC 2.7.4.6), encoded by NP_717624.1 or NP_717870.1.
- DTTP + H2O → DTMP + H+ + Diphosphate in the cytosol. Nucleoside triphosphate pyrophosphorylase (dttp) (EC 3.6.1.19), encoded by NP_718995.3.
- DTMP + H2O → Phosphate + Thymidine in the cytosol. 5'-nucleotidase (dTMP) (EC 3.1.3.89), encoded by NP_716012.1 or NP_717608.1 or NP_718071.1 or NP_718871.1 or NP_718988.2.
- ATP + Thymidine → ADP + DTMP + H+ in the cytosol. Thymidine kinase (ATP:thymidine) (EC 2.7.1.21), encoded by NP_718698.1.
- ATP + DUMP ⇌ ADP + DUDP in the cytosol. Uridylate kinase (dUMP) (EC 2.7.4.9), encoded by NP_717242.1.
- ATP + DUDP ⇌ ADP + DUTP in the cytosol. Nucleoside-diphosphate kinase (ATP:dUDP) (EC 2.7.4.6), encoded by NP_717624.1 or NP_717870.1.
- DCTP + H2O → DCMP + H+ + Diphosphate in the cytosol. Nucleoside triphosphate pyrophosphorylase (dctp) (EC 3.6.1.65), encoded by NP_718995.3.
- DCMP + H2O → Deoxycytidine + Phosphate in the cytosol. 5'-nucleotidase (dCMP) (EC 3.1.3.89), encoded by NP_717608.1 or NP_718071.1 or NP_718871.1 or NP_718988.2.
- Deoxycytidine + H+ + H2O → Deoxyuridine + Ammonium in the cytosol. Deoxycytidine deaminase (EC 3.5.4.5), encoded by NP_718369.1.
- CTP + H2O → CMP + H+ + Diphosphate in the cytosol. Nucleoside triphosphate pyrophosphorylase (ctp) (EC 3.6.1.8), encoded by NP_718995.3.
- CTP + Reduced thioredoxin → DCTP + H2O + Oxidized thioredoxin in the cytosol. Ribonucleoside triphosphate reductase  CTP (EC 1.17.4.2), encoded by NP_718406.1.
- CTP + Flavodoxin (reduced) - obsolete → DCTP + H2O + Flavodoxin (oxidized) - obsolete in the cytosol. Ribonucleoside-triphosphate reductase (CTP) (flavodoxin), encoded by (NP_717920.1 and NP_718406.1) or (NP_716378.1 and NP_717920.1 and NP_718405.1 and NP_718406.1).
- CTP + 2 Flavodoxin reduced + 2 H+ → DCTP + 2 Flavodoxin semi oxidized + H2O in the cytosol. Ribonucleoside-triphosphate reductase (CTP) (flavodoxin), encoded by (NP_717920.1 and NP_718406.1) or (NP_716378.1 and NP_717920.1 and NP_718405.1 and NP_718406.1).
- 2 GTP → 2 Diphosphate + Cyclic diguanosine monophosphate in the cytosol. Diguanylate cyclase, encoded by NP_715783.1 or NP_715981.1 or NP_716064.1 or NP_716191.1 or NP_716204.1 or NP_717183.1 or NP_717257.1 or NP_717774.1 or NP_717795.1 or NP_718024.1 or NP_719296.1 or NP_719745.1 or NP_719930.1 or NP_719947.2 or NP_719978.1 or YP_007001418.1.
- GTP + H+ + H2O → Ammonium + XTP in the cytosol. GTP amine hydrolysis (spontaneous), spontaneous (no gene).
- H2O + XTP → H+ + Diphosphate + Xanthosine 5'-phosphate in the cytosol. Nucleoside triphosphate pyrophosphorylase (xtp) (EC 3.6.1.66), encoded by NP_718912.1.
- GTP → 3',5'-Cyclic GMP + Diphosphate in the cytosol. Guanylate cyclase (EC 4.6.1.2), encoded by NP_719987.1.
- 3',5'-Cyclic GMP + H2O → GMP + H+ in the cytosol. 3',5'-cyclic-nucleotide phosphodiesterase (EC 3.1.4.35), encoded by NP_717642.1 or NP_719432.1 or NP_719848.1.
- H2O + 5-Phosphoguanylyl(3->5)guanosine → 2 GMP + H+ in the cytosol. Linear diguanylate phosphodiesterase, no gene assigned.
- ATP + GDP ⇌ ADP + GTP in the cytosol. Nucleoside-diphosphate kinase (ATP:GDP) (EC 2.7.4.6), encoded by NP_717624.1 or NP_717870.1.
- ATP + UDP ⇌ ADP + UTP in the cytosol. Nucleoside-diphosphate kinase (ATP:UDP) (EC 2.7.4.6), encoded by NP_717624.1 or NP_717870.1.
- H2O + UTP → H+ + Diphosphate + UMP in the cytosol. Nucleoside triphosphate pyrophosphorylase (utp) (EC 3.6.1.8), encoded by NP_718995.3.
- Reduced thioredoxin + UTP → DUTP + H2O + Oxidized thioredoxin in the cytosol. Ribonucleoside triphosphate reductase  UTP (EC 1.17.4.2), encoded by NP_718406.1.
- UTP + Flavodoxin (reduced) - obsolete → DUTP + H2O + Flavodoxin (oxidized) - obsolete in the cytosol. Ribonucleoside-triphosphate reductase (UTP) (flavodoxin), encoded by (NP_717920.1 and NP_718406.1) or (NP_716378.1 and NP_717920.1 and NP_718405.1 and NP_718406.1).
- 2 Flavodoxin reduced + 2 H+ + UTP → DUTP + 2 Flavodoxin semi oxidized + H2O in the cytosol. Ribonucleoside-triphosphate reductase (UTP) (flavodoxin), encoded by (NP_717920.1 and NP_718406.1) or (NP_716378.1 and NP_717920.1 and NP_718405.1 and NP_718406.1).
- ATP + H+ + Nicotinate D-ribonucleotide ⇌ Deamino-NAD+ + Diphosphate in the cytosol. Nicotinate-nucleotide adenylyltransferase (EC 2.7.7.18), encoded by NP_716796.1.
- H2O + Xanthosine 5'-phosphate → Phosphate + Xanthosine in the periplasm. 5'-nucleotidase (XMP) (EC 3.1.3.5), encoded by NP_717608.1.
- H2O + IMP → Inosine + Phosphate in the periplasm. 5'-nucleotidase (IMP) (EC 3.1.3.5), encoded by NP_717608.1.
- DIMP + H2O → Deoxyinosine + Phosphate in the periplasm. 5'-nucleotidase (dIMP) (periplasm), encoded by NP_717608.1.
- DUMP + H2O → Deoxyuridine + Phosphate in the periplasm. 5'-nucleotidase (dUMP) (EC 3.1.3.89), encoded by NP_717608.1.
- H2O + UMP → Phosphate + Uridine in the periplasm. 5'-nucleotidase (UMP) (EC 3.1.3.5), encoded by NP_717608.1.
- DCMP + H2O → Deoxycytidine + Phosphate in the periplasm. 5'-nucleotidase (dCMP) (EC 3.1.3.89), encoded by NP_717608.1.
- CMP + H2O → Cytidine + Phosphate in the cytosol. 5'-nucleotidase (CMP) (EC 3.1.3.91), encoded by NP_717608.1 or NP_718871.1 or NP_718988.2.
- Cytidine + H+ + H2O → Ammonium + Uridine in the cytosol. Cytidine deaminase (EC 3.5.4.5), encoded by NP_718369.1.
- Cytidine + GTP → CMP + GDP + H+ in the cytosol. Cytidine kinase (GTP) (EC 2.7.1.48), encoded by NP_718202.1.
- CMP + H2O → Cytidine + Phosphate in the periplasm. 5'-nucleotidase (CMP) (EC 3.1.3.91), encoded by NP_717608.1.
- DTMP + H2O → Phosphate + Thymidine in the periplasm. 5'-nucleotidase (dTMP) (EC 3.1.3.89), encoded by NP_717608.1.
- DAMP + H2O → Deoxyadenosine + Phosphate in the periplasm. 5'-nucleotidase (dAMP) (EC 3.1.3.89), encoded by NP_717608.1.
- AMP + H2O → Adenosine + Phosphate in the cytosol. 5'-nucleotidase (AMP) (EC 3.1.3.5), encoded by NP_717608.1 or NP_718871.1 or NP_718988.2.
- Adenosine + H+ + H2O → Inosine + Ammonium in the cytosol. Adenosine deaminase (EC 3.5.4.4), encoded by NP_720247.1.
- Adenosine + ATP → ADP + AMP + H+ in the cytosol. Adenosine kinase (EC 2.7.1.74), encoded by NP_717624.1.
- AMP + H2O → Adenosine + Phosphate in the periplasm. 5'-nucleotidase (AMP) (EC 3.1.3.5), encoded by NP_717608.1.
- DGMP + H2O → Deoxyguanosine + Phosphate in the periplasm. 5'-nucleotidase (dGMP) (EC 3.1.3.89), encoded by NP_717608.1.
- GMP + H2O → Guanosine + Phosphate in the periplasm. 5'-nucleotidase (GMP) (EC 3.1.3.5), encoded by NP_717608.1.
- GTP + H2O → GDP + H+ + Phosphate in the cytosol. Nucleoside-triphosphatase (GTP) (EC 3.6.5.6), encoded by NP_716224.1.
- GTP + H2O → GMP + H+ + Diphosphate in the cytosol. Nucleoside triphosphate pyrophosphorylase (gtp) (EC 3.6.1.8), encoded by NP_716048.1 or NP_718995.3.
- ATP + H2O → AMP + H+ + Diphosphate in the cytosol. Nucleoside triphosphate pyrophosphorylase (atp) (EC 3.6.1.8), encoded by NP_718995.3.
- GTP + H2O → Guanosine + Inorganic triphosphate in the cytosol. Nucleoside triphosphate tripolyhydrolase, encoded by NP_718072.1.
- ADP + Reduced thioredoxin → DADP + H2O + Oxidized thioredoxin in the cytosol. Ribonucleoside-diphosphate reductase (ADP) (EC 1.17.4.1), encoded by NP_716044.1 or (NP_718005.1 and NP_718006.1) or (NP_716044.1 and NP_718005.1 and NP_718006.1) or (NP_716089.1 and NP_718005.1 and NP_718006.1).
- ATP + DAMP ⇌ ADP + DADP in the cytosol. Deoxyadenylate kinase (EC 2.7.4.3), encoded by NP_717624.1 or YP_007001337.1.
- ATP + DADP ⇌ ADP + DATP in the cytosol. Nucleoside-diphosphate kinase (ATP:dADP) (EC 2.7.4.6), encoded by NP_717624.1 or NP_717870.1.
- DATP + H+ + H2O → DITP + Ammonium in the cytosol. DATP amine hydrolysis (spontaneous), spontaneous (no gene).
- DITP + H2O → DIMP + H+ + Diphosphate in the cytosol. Nucleoside triphosphate pyrophosphorylase (ditp) (EC 3.6.1.66), encoded by NP_718912.1.
- DIMP + H2O → Deoxyinosine + Phosphate in the cytosol. 5'-nucleotidase (dIMP), encoded by NP_718071.1 or NP_718988.2.
- DATP + H2O → DAMP + H+ + Diphosphate in the cytosol. Nucleoside triphosphate pyrophosphorylase (datp) (EC 3.6.1.19), encoded by NP_718995.3.
- DAMP + H2O → Deoxyadenosine + Phosphate in the cytosol. 5'-nucleotidase (dAMP) (EC 3.1.3.89), encoded by NP_717608.1 or NP_718071.1 or NP_718871.1 or NP_718988.2.
- Deoxyadenosine + H+ + H2O → Deoxyinosine + Ammonium in the cytosol. Deoxyadenosine deaminase (EC 3.5.4.4), encoded by NP_720247.1.
- GDP + Reduced thioredoxin → DGDP + H2O + Oxidized thioredoxin in the cytosol. Ribonucleoside-diphosphate reductase (GDP) (EC 1.17.4.1), encoded by NP_716044.1 or (NP_718005.1 and NP_718006.1) or (NP_716044.1 and NP_718005.1 and NP_718006.1) or (NP_716089.1 and NP_718005.1 and NP_718006.1).
- ATP + DGMP ⇌ ADP + DGDP in the cytosol. Deoxyguanylate kinase (dGMP:ATP) (EC 2.7.4.8), encoded by NP_716001.1.
- ATP + DGDP ⇌ ADP + DGTP in the cytosol. Nucleoside-diphosphate kinase (ATP:dGDP) (EC 2.7.4.6), encoded by NP_717624.1 or NP_717870.1.
- DGTP + H2O → DGMP + H+ + Diphosphate in the cytosol. Nucleoside triphosphate pyrophosphorylase (dgtp) (EC 3.6.1.19), encoded by NP_716048.1 or NP_718995.3.
- DGMP + H2O → Deoxyguanosine + Phosphate in the cytosol. 5'-nucleotidase (dGMP) (EC 3.1.3.89), encoded by NP_717608.1 or NP_718071.1 or NP_718871.1 or NP_718988.2.
- DGTP + H2O → Deoxyguanosine + Inorganic triphosphate in the cytosol. Nucleoside triphosphate tripolyhydrolase (EC 3.1.5.1), encoded by NP_718072.1.
- Reduced thioredoxin + UDP → DUDP + H2O + Oxidized thioredoxin in the cytosol. Ribonucleoside-diphosphate reductase (UDP) (EC 1.17.4.1), encoded by NP_716044.1 or (NP_718005.1 and NP_718006.1) or (NP_716044.1 and NP_718005.1 and NP_718006.1) or (NP_716089.1 and NP_718005.1 and NP_718006.1).
- ATP + Reduced thioredoxin → DATP + H2O + Oxidized thioredoxin in the cytosol. Ribonucleoside triphosphate reductase  ATP (EC 1.17.4.2), encoded by NP_718406.1.
- ATP + Flavodoxin (reduced) - obsolete → DATP + H2O + Flavodoxin (oxidized) - obsolete in the cytosol. Ribonucleoside-triphosphate reductase (ATP) (flavodoxin), encoded by (NP_717920.1 and NP_718406.1) or (NP_716378.1 and NP_717920.1 and NP_718405.1 and NP_718406.1).
- ATP + 2 Flavodoxin reduced + 2 H+ → DATP + 2 Flavodoxin semi oxidized + H2O in the cytosol. Ribonucleoside-triphosphate reductase (ATP) (flavodoxin), encoded by (NP_717920.1 and NP_718406.1) or (NP_716378.1 and NP_717920.1 and NP_718405.1 and NP_718406.1).
- GTP + Reduced thioredoxin → DGTP + H2O + Oxidized thioredoxin in the cytosol. Ribonucleoside triphosphate reductase  GTP (EC 1.17.4.2), encoded by NP_718406.1.
- GTP + Flavodoxin (reduced) - obsolete → DGTP + H2O + Flavodoxin (oxidized) - obsolete in the cytosol. Ribonucleoside-triphosphate reductase (GTP) (flavodoxin), encoded by (NP_717920.1 and NP_718406.1) or (NP_716378.1 and NP_717920.1 and NP_718405.1 and NP_718406.1).
- 2 Flavodoxin reduced + GTP + 2 H+ → DGTP + 2 Flavodoxin semi oxidized + H2O in the cytosol. Ribonucleoside-triphosphate reductase (GTP) (flavodoxin), encoded by (NP_717920.1 and NP_718406.1) or (NP_716378.1 and NP_717920.1 and NP_718405.1 and NP_718406.1).